De Novo Triacylglycerol Biosynthesis TG(i-22:0/a-15:0/a-15:0) (SMP0104298, PW105338)

Organism: Mus musculus
Category: Metabolite Pathway / Metabolic
Propagated by homology from SMP0041999

Summary:
A triglyceride (TG, triacylglycerol, TAG, or triacylglyceride) is an ester derived from glycerol and three fatty acids. Triglycerides are the main constituents of body fat in humans and other animals, as well as vegetable fat. They are also present in the blood to enable the bidirectional transference of adipose fat and blood glucose from the liver, and are a major component of human skin oils (Wikipedia). De novo biosynthesis of triglycerides is also known as the phosphatidic acid pathway, and it is mainly associated with the liver and adipose tissue. All membrane-localized enzymes are coloured dark green in the image. First, dihydroxyacetone phosphate (or glycerone phosphate) from glycolysis is used by the cytosolic enzyme glycerol-3-phosphate dehydrogenase [NAD(+)] to synthesize sn-glycerol 3-phosphate. Second, the mitochondrial outer membrane enzyme glycerol-3-phosphate acyltransferase esterifies an acyl-group to the sn-1 position of sn-glycerol 3-phosphate to form 1-acyl-sn-glycerol 3-phosphate (lysophosphatidic acid or LPA). The next three steps are localized to the endoplasmic reticulum membrane. The enzyme 1-acyl-sn-glycerol-3-phosphate acyltransferase converts LPA into phosphatidic acid (1,2-diacyl-sn-glycerol 3-phosphate) by esterifying an acyl-group to the sn-2 position of the glycerol backbone. Next, magnesium-dependent phosphatidate phosphatase catalyzes the conversion of phosphatidic acid into diacylglycerol. Last, the enzyme diacylglycerol O-acyltransferase synthesizes triacylglycerol from diacylglycerol and a fatty acyl-CoA.

Steps:
1. NADH + Dihydroxyacetone phosphate + Hydrogen Ion => NAD + Glycerol 3-phosphate; enzyme: Glycerol-3-phosphate dehydrogenase [NAD(+)], cytoplasmic (Gpd1)
2. Isodocosanoyl-CoA + Glycerol 3-phosphate => Coenzyme A + LPA(i-22:0/0:0); enzyme: Glycerol-3-phosphate acyltransferase 1, mitochondrial (Gpam)
3. Transport: LPA(i-22:0/0:0) [Mitochondrial Outer Membrane] => LPA(i-22:0/0:0) [Endoplasmic Reticulum Membrane]
4. Anteisopentadecanoyl-CoA + LPA(i-22:0/0:0) => Coenzyme A + PA(i-22:0/a-15:0); enzyme: 1-acyl-sn-glycerol-3-phosphate acyltransferase beta (Agpat2)
5. Water + PA(i-22:0/a-15:0) => DG(i-22:0/a-15:0/0:0) + Phosphate; enzyme: Phosphatidate phosphatase LPIN1 (Lpin1)
6. DG(i-22:0/a-15:0/0:0) + Anteisopentadecanoyl-CoA => Coenzyme A + TG(i-22:0/a-15:0/a-15:0); enzyme: Diacylglycerol O-acyltransferase 1 (Dgat1)

Linked pathways:
Glycolysis via Dihydroxyacetone phosphate

Proteins:
Diacylglycerol O-acyltransferase 1 (Dgat1, Q9Z2A7); Glycerol-3-phosphate acyltransferase 1, mitochondrial (Gpam, Q61586); Phosphatidate phosphatase LPIN1 (Lpin1, Q91ZP3); 1-acyl-sn-glycerol-3-phosphate acyltransferase beta (Agpat2, Q8K3K7); Glycerol-3-phosphate dehydrogenase [NAD(+)], cytoplasmic (Gpd1, P13707)

Metabolites:
Anteisopentadecanoyl-CoA; Coenzyme A; DG(i-22:0/a-15:0/0:0); Dihydroxyacetone phosphate; Glycerol 3-phosphate; Hydrogen Ion; Isodocosanoyl-CoA; LPA(i-22:0/0:0); NAD; NADH; PA(i-22:0/a-15:0); Phosphate; TG(i-22:0/a-15:0/a-15:0); Water

References:
PMID 8944226, PMID 3027100, PMID 3755721, PMID 3015943, PMID 11792863, PMID 11138012, PMID 16141072